filtered-Reactions.tbl (DriesClose/Validation-PaRMMoSaHN): valproate beta-oxidation
Organism: an organism or community that the file does not name
19 reactions and 2 genes.

1. Succinyl-CoA:acetyl-CoA C-acyltransferase, EC 2.3.1.9, 2.3.1.16
   CoA + 3-Oxoadipyl-CoA → Acetyl-CoA + Succinyl-CoA  (cytosol)
   Genes: MAHDIM_08525 or MAHDIM_10125

2. acetyl-CoA:propanoyl-CoA 2-C-acetyltransferase, EC 2.3.1.9, 2.3.1.16
   Acetyl-CoA + Propionyl-CoA ⇌ CoA + 2-Methylacetoacetyl-CoA  (cytosol)
   Genes: MAHDIM_08525 or MAHDIM_10125

3. butanoyl-CoA:acetyl-CoA C-butanoyltransferase, EC 2.3.1.9, 2.3.1.16
   Acetyl-CoA + Butyryl-CoA ⇌ CoA + 3-Oxohexanoyl-CoA  (cytosol)
   Genes: MAHDIM_08525 or MAHDIM_10125

4. Octanoyl-CoA:acetyl-CoA C-acyltransferase, EC 2.3.1.9, 2.3.1.16
   Acetyl-CoA + Octanoyl-CoA ⇌ CoA + 3-Oxodecanoyl-CoA  (cytosol)
   Genes: MAHDIM_08525 or MAHDIM_10125

5. myristoyl-CoA:acetylCoA C-myristoyltransferase, EC 2.3.1.9, 2.3.1.16
   Acetyl-CoA + Myristoyl-CoA ⇌ CoA + 3-Oxopalmitoyl-CoA  (cytosol)
   Genes: MAHDIM_08525 or MAHDIM_10125

6. Decanoyl-CoA:acetyl-CoA C-acyltransferase, EC 2.3.1.9, 2.3.1.16
   Acetyl-CoA + Decanoyl-CoA ⇌ CoA + 3-Oxododecanoyl-CoA  (cytosol)
   Genes: MAHDIM_08525 or MAHDIM_10125

7. Hexanoyl-CoA:acetyl-CoA C-acyltransferase, EC 2.3.1.9, 2.3.1.16
   Acetyl-CoA + Hexanoyl-CoA ⇌ CoA + 3-Oxooctanoyl-CoA  (cytosol)
   Genes: MAHDIM_08525 or MAHDIM_10125

8. rxn03796, EC 2.3.1.9, 2.3.1.16
   CoA + Benzoyl acetyl-CoA ⇌ H+ + Acetyl-CoA + Benzoyl-CoA  (cytosol)
   Genes: MAHDIM_08525 or MAHDIM_10125

9. Acyl-CoA:acetyl-CoA C-acyltransferase, EC 2.3.1.9, 2.3.1.16
   Acetyl-CoA + Acyl-CoA ⇌ CoA + 3-Oxoacyl-CoA  (cytosol)
   Genes: MAHDIM_08525 or MAHDIM_10125

10. Lauroyl-CoA:acetyl-CoA C-acyltransferase, EC 2.3.1.9, 2.3.1.16
   Acetyl-CoA + Lauroyl-CoA ⇌ CoA + 3-Oxotetradecanoyl-CoA  (cytosol)
   Genes: MAHDIM_08525 or MAHDIM_10125

11. rxn07681, EC 2.3.1.9, 2.3.1.16
   Acetyl-CoA + OPC6-CoA ⇌ CoA + 3-Oxo-OPC8-CoA  (cytosol)
   Genes: MAHDIM_08525 or MAHDIM_10125

12. rxn07685, EC 2.3.1.9, 2.3.1.16
   Acetyl-CoA + OPC4-CoA ⇌ CoA + 3-Oxo-OPC6-CoA  (cytosol)
   Genes: MAHDIM_08525 or MAHDIM_10125

13. rxn07689, EC 2.3.1.9, 2.3.1.16
   Acetyl-CoA + (+)-7-Isojasmonic acid CoA ⇌ CoA + 3-Oxo-OPC4-CoA  (cytosol)
   Genes: MAHDIM_08525 or MAHDIM_10125

14. rxn07727, EC 2.3.1.9, 2.3.1.16
   Acetyl-CoA + (4Z,7Z,10Z,13Z,16Z,19Z)-Docosahexaenoyl-CoA ⇌ CoA + (6Z,9Z,12Z,15Z,18Z,21Z)-3-Oxotetracosahexa-6,9,12,15,18,21-enoyl-CoA  (cytosol)
   Genes: MAHDIM_08525 or MAHDIM_10125

15. rxn07743, EC 2.3.1.9, 2.3.1.16
   Acetyl-CoA + (4Z,7Z,10Z,13Z,16Z)-Docosapentaenoyl-CoA ⇌ CoA + (6Z,9Z,12Z,15Z,18Z)-3-Oxotetracosapenta-6,9,12,15,18-enoyl-CoA  (cytosol)
   Genes: MAHDIM_08525 or MAHDIM_10125

16. 7-methyl-3-oxo-6-octenoyl-CoA:acetyl-CoA C-acyltransferase, EC 2.3.1.9, 2.3.1.16
   CoA + 7-Methyl-3-oxo-6-octenoyl-CoA ⇌ Acetyl-CoA + 5-Methylhex-4-enoyl-CoA  (cytosol)
   Genes: MAHDIM_08525 or MAHDIM_10125

17. 3-methylcrotonyl-CoA:acetyl-CoA C-acyltransferase, EC 2.3.1.9, 2.3.1.16
   CoA + 5-Methyl-3-oxo-4-hexenoyl-CoA ⇌ H+ + Acetyl-CoA + Dimethylacryloyl-CoA  (cytosol)
   Genes: MAHDIM_08525 or MAHDIM_10125

18. acetyl-CoA C-acyltransferase, putative / 3-ketoacyl-CoA thiolase, putative, EC 2.3.1.9, 2.3.1.16
   CoA + 3alpha,7alpha-Dihydroxy-5beta-24-oxocholestanoyl-CoA → Propionyl-CoA + Chenodeoxyglycocholoyl-CoA  (cytosol)
   Genes: MAHDIM_08525 or MAHDIM_10125

19. 3-ketoacyl-CoA thiolase, EC 2.3.1.9, 2.3.1.16
   CoA + 3-Oxostearoyl-CoA → H+ + Acetyl-CoA + Palmitoyl-CoA  (cytosol)
   Genes: MAHDIM_08525 or MAHDIM_10125